Homo sapiens (draeger-lab/SBTabEditor): Blood group synthesis
Organism: Homo sapiens
47 reactions and 13 genes.

reaction | equation | compartment | EC | gene rule | PMID
B3GNT51g: UDP-GlcNAc:betaGal beta-1,3-N-acetylglucosaminyltransferase 5 | Galactosyl glucosyl ceramide + UDP-N-acetyl-D-glucosamine → (Gal)1 (Glc)1 (GlcNAc)1 (Cer)1 + H+ + UDP | golgi apparatus | - | B3GNT5 | -
B3GALTg: Beta galactosyltransferase | (Gal)1 (Glc)1 (GlcNAc)1 (Cer)1 + UDPgalactose → Lc4Cer + H+ + UDP | golgi apparatus | - | - | -
FUT12g: Galactoside 2-alpha-L-fucosyltransferase 1 | Lc4Cer + GDP-L-fucose → Type IH glycolipid + GDP + H+ | golgi apparatus | 2.4.1.69 | FUT1 | -
ABO1g: ABO blood group (transferase A, alpha 1-3-N-acetylgalactosaminyltransferase; transferase B, alpha 1-3-galactosyltransferase) | Type IH glycolipid + UDP-N-acetyl-D-galactosamine → Type IA glycolipid + H+ + UDP | golgi apparatus | - | ABO | -
FUT33g: Fucosyltransferase 3 (galactoside 3(4)-L-fucosyltransferase, Lewis blood group included) 1 | Type IA glycolipid + GDP-L-fucose → (Gal)2 (GalNAc)1 (Glc)1 (GlcNAc)1 (LFuc)2 (Cer)1 + GDP + H+ | golgi apparatus | - | FUT3 | -
ABO2g: ABO blood group (transferase A, alpha 1-3-N-acetylgalactosaminyltransferase; transferase B, alpha 1-3-galactosyltransferase) | Type IH glycolipid + UDPgalactose → Type IB glycolipid + H+ + UDP | golgi apparatus | - | ABO | -
FUT35g: Fucosyltransferase 3 (galactoside 3(4)-L-fucosyltransferase, Lewis blood group included) 1 | Type IB glycolipid + GDP-L-fucose → (Gal)3 (Glc)1 (GlcNAc)1 (LFuc)2 (Cer)1 + GDP + H+ | golgi apparatus | - | FUT3 | -
FUT34g: Fucosyltransferase 3 (galactoside 3(4)-L-fucosyltransferase, Lewis blood group included) 1 | Type IH glycolipid + GDP-L-fucose → Leb glycolipid + GDP + H+ | golgi apparatus | - | FUT3 | -
HMR_8271: 3-Galactosyl-N-Acetylglucosaminide 4-Alpha-L-Fucosyltransferase | Type IH glycolipid + GDP-L-fucose → Lea glycolipid + GDP | golgi apparatus | - | FUT6 or FUT5 or FUT3 | -
ST3GAL31g: ST3 beta-galactoside alpha-2,3-sialyltransferase 3 | CMP-N-acetylneuraminate + Lc4Cer → (Gal)3 (Glc)1 (GlcNAc)1 (Cer)1 + CMP + H+ | golgi apparatus | - | ST3GAL3 or ST3GAL3 or ST3GAL3 or ST3GAL3 or ST3GAL3 or ST3GAL3 or ST3GAL3 or ST3GAL3 or ST3GAL3 or ST3GAL3 or ST3GAL3 | -
FUT32g: Fucosyltransferase 3 (galactoside 3(4)-L-fucosyltransferase, Lewis blood group included) 1 | (Gal)3 (Glc)1 (GlcNAc)1 (Cer)1 + GDP-L-fucose → IV3-a-Neu5Ac,III4-a-Fuc-Lc4Cer + GDP + H+ | golgi apparatus | - | FUT3 | -
B3GNT310g: UDP-GlcNAc:betaGal beta-1,3-N-acetylglucosaminyltransferase 3, Golgi apparatus | (Gal)1 (Glc)1 (GlcNAc)1 (Cer)1 + UDPgalactose → Lactoneotetraosylceramide + H+ + UDP | golgi apparatus | - | B3GNT3 | -
B3GNT11g: UDP-GlcNAc:betaGal beta-1,3-N-acetylglucosaminyltransferase 1 | Lactoneotetraosylceramide + UDP-N-acetyl-D-glucosamine → NLc5Cer + H+ + UDP | golgi apparatus | - | B3GNT2 | -
B3GNT312g: UDP-GlcNAc:betaGal beta-1,3-N-acetylglucosaminyltransferase 3, Golgi apparatus | NLc5Cer + UDPgalactose → I-antigen + H+ + UDP | golgi apparatus | - | B3GNT3 | -
B3GNT12g: UDP-GlcNAc:betaGal beta-1,3-N-acetylglucosaminyltransferase 1 | I-antigen + UDP-N-acetyl-D-glucosamine → NLc7Cer + H+ + UDP | golgi apparatus | - | B3GNT2 or B3GNT2 | -
B3GNT315g: UDP-GlcNAc:betaGal beta-1,3-N-acetylglucosaminyltransferase 3, Golgi apparatus | NLc7Cer + UDPgalactose → NLc8Cer + H+ + UDP | golgi apparatus | - | B3GNT3 | -
FUT99g: Alpha-(1,3)-fucosyltransferase | NLc8Cer + GDP-L-fucose → (Gal)4 (Glc)1 (GlcNAc)3 (LFuc)1 (Cer)1 + GDP + H+ | golgi apparatus | - | FUT9 | -
FUT910g: Alpha-(1,3)-fucosyltransferase | (Gal)4 (Glc)1 (GlcNAc)3 (LFuc)1 (Cer)1 + GDP-L-fucose → (Gal)4 (Glc)1 (GlcNAc)3 (LFuc)2 (Cer)1 + GDP + H+ | golgi apparatus | - | FUT9 | -
FUT911g: Alpha-(1,3)-fucosyltransferase | (Gal)4 (Glc)1 (GlcNAc)3 (LFuc)2 (Cer)1 + GDP-L-fucose → (Gal)4 (Glc)1 (GlcNAc)3 (LFuc)3 (Cer)1 + GDP + H+ | golgi apparatus | - | FUT9 | -
FUT16g: Galactoside 2-alpha-L-fucosyltransferase 1 | I-antigen + GDP-L-fucose → VI2Fuc-nLc6 + GDP + H+ | golgi apparatus | - | FUT1 | -
ABO6g: ABO blood group (transferase A, alpha 1-3-N-acetylgalactosaminyltransferase; transferase B, alpha 1-3-galactosyltransferase) | VI2Fuc-nLc6 + UDP-N-acetyl-D-galactosamine → (Gal)3 (GalNAc)1 (Glc)1 (GlcNAc)2 (LFuc)1 (Cer)1 + H+ + UDP | golgi apparatus | - | ABO | -
B3GNT313g: UDP-GlcNAc:betaGal beta-1,3-N-acetylglucosaminyltransferase 3, Golgi apparatus | (Gal)3 (GalNAc)1 (Glc)1 (GlcNAc)2 (LFuc)1 (Cer)1 + UDPgalactose → (Gal)4 (GalNAc)1 (Glc)1 (GlcNAc)2 (LFuc)1 (Cer)1 + H+ + UDP | golgi apparatus | - | B3GNT3 | -
FUT17g: Galactoside 2-alpha-L-fucosyltransferase 1 | (Gal)4 (GalNAc)1 (Glc)1 (GlcNAc)2 (LFuc)1 (Cer)1 + GDP-L-fucose → (Gal)4 (GalNAc)1 (Glc)1 (GlcNAc)2 (LFuc)2 (Cer)1 + GDP + H+ | golgi apparatus | - | FUT1 | -
ABO7g: ABO blood group (transferase A, alpha 1-3-N-acetylgalactosaminyltransferase; transferase B, alpha 1-3-galactosyltransferase) | (Gal)4 (GalNAc)1 (Glc)1 (GlcNAc)2 (LFuc)2 (Cer)1 + UDP-N-acetyl-D-galactosamine → Type IIIAb + H+ + UDP | golgi apparatus | - | ABO | -
ABO8g: ABO blood group (transferase A, alpha 1-3-N-acetylgalactosaminyltransferase; transferase B, alpha 1-3-galactosyltransferase) | VI2Fuc-nLc6 + UDPgalactose → (Gal)4 (Glc)1 (GlcNAc)2 (LFuc)1 (Cer)1 + H+ + UDP | golgi apparatus | - | ABO | -
FUT94g: Alpha-(1,3)-fucosyltransferase | VI2Fuc-nLc6 + GDP-L-fucose → (Gal)3 (Glc)1 (GlcNAc)2 (LFuc)2 (Cer)1 + GDP + H+ | golgi apparatus | - | FUT9 | -
FUT95g: Alpha-(1,3)-fucosyltransferase | (Gal)3 (Glc)1 (GlcNAc)2 (LFuc)2 (Cer)1 + GDP-L-fucose → (Gal)3 (Glc)1 (GlcNAc)2 (LFuc)3 (Cer)1 + GDP + H+ | golgi apparatus | - | FUT9 | -
FUT96g: Alpha-(1,3)-fucosyltransferase | I-antigen + GDP-L-fucose → V3Fuc-nLc6Cer + GDP + H+ | golgi apparatus | - | FUT9 | -
FUT97g: Alpha-(1,3)-fucosyltransferase | V3Fuc-nLc6Cer + GDP-L-fucose → V3Fuc,III3Fuc-nLc6Cer + GDP + H+ | golgi apparatus | - | FUT9 | -
FUT98g: Alpha-(1,3)-fucosyltransferase | I-antigen + GDP-L-fucose → III3Fuc-nLc6Cer + GDP + H+ | golgi apparatus | - | FUT9 | -
GCNTg: N-acetyllactosaminide beta-1,6-N-acetylglucosaminyl-transferase | I-antigen + UDP-N-acetyl-D-glucosamine → (Gal)3 (Glc)1 (GlcNAc)3 (Cer)1 + H+ + UDP | golgi apparatus | - | GCNT2 | -
B3GNT314g: UDP-GlcNAc:betaGal beta-1,3-N-acetylglucosaminyltransferase 3, Golgi apparatus | (Gal)3 (Glc)1 (GlcNAc)3 (Cer)1 + UDPgalactose → I-antigen + H+ + UDP | golgi apparatus | - | B3GNT3 | -
FUT18g: Galactoside 2-alpha-L-fucosyltransferase 1 | I-antigen + 2 GDP-L-fucose → (Gal)4 (Glc)1 (GlcNAc)3 (LFuc)2 (Cer)1 + 2 GDP + 2 H+ | golgi apparatus | - | FUT1 | -
ABO9g: ABO blood group (transferase A, alpha 1-3-N-acetylgalactosaminyltransferase; transferase B, alpha 1-3-galactosyltransferase) | (Gal)4 (Glc)1 (GlcNAc)3 (LFuc)2 (Cer)1 + 2 UDPgalactose → (Gal)6 (Glc)1 (GlcNAc)3 (LFuc)2 (Cer)1 + 2 H+ + 2 UDP | golgi apparatus | - | ABO | -
ST3GAL62g: Type 2 lactosamine alpha-2,3-sialyltransferase | CMP-N-acetylneuraminate + I-antigen → VI3NeuAc-nLc6Cer + CMP + H+ | golgi apparatus | - | ST3GAL6 | -
FUT14g: Galactoside 2-alpha-L-fucosyltransferase 1 | Lactoneotetraosylceramide + GDP-L-fucose → Type IIH glycolipid + GDP + H+ | golgi apparatus | - | FUT1 | -
ABO3g: ABO blood group (transferase A, alpha 1-3-N-acetylgalactosaminyltransferase; transferase B, alpha 1-3-galactosyltransferase) | Type IIH glycolipid + UDPgalactose → (Gal)3 (Glc)1 (GlcNAc)1 (LFuc)1 (Cer)1 + H+ + UDP | golgi apparatus | - | ABO | -
ABO4g: ABO blood group (transferase A, alpha 1-3-N-acetylgalactosaminyltransferase; transferase B, alpha 1-3-galactosyltransferase) | Type IIH glycolipid + UDP-N-acetyl-D-galactosamine → (Gal)2 (GalNAc)1 (Glc)1 (GlcNAc)1 (LFuc)1 (Cer)1 + H+ + UDP | golgi apparatus | - | ABO | -
B3GNT311g: UDP-GlcNAc:betaGal beta-1,3-N-acetylglucosaminyltransferase 3, Golgi apparatus | (Gal)2 (GalNAc)1 (Glc)1 (GlcNAc)1 (LFuc)1 (Cer)1 + UDPgalactose → (Gal)3 (GalNAc)1 (Glc)1 (GlcNAc)1 (LFuc)1 (Cer)1 + H+ + UDP | golgi apparatus | - | B3GNT3 | -
FUT15g: Galactoside 2-alpha-L-fucosyltransferase 1 | (Gal)3 (GalNAc)1 (Glc)1 (GlcNAc)1 (LFuc)1 (Cer)1 + GDP-L-fucose → Type IIIH glycolipid + GDP + H+ | golgi apparatus | - | FUT1 | -
ABO5g: ABO blood group (transferase A, alpha 1-3-N-acetylgalactosaminyltransferase; transferase B, alpha 1-3-galactosyltransferase) | Type IIIH glycolipid + UDP-N-acetyl-D-galactosamine → Type IIIA glycolipid + H+ + UDP | golgi apparatus | - | ABO | -
FUT93g: Alpha-(1,3)-fucosyltransferase | Type IIH glycolipid + GDP-L-fucose → Ley glycolipid + GDP + H+ | golgi apparatus | - | FUT9 | -
HMR_8287: HMR 8287 | Type IIH glycolipid + GDP-L-fucose → Lea glycolipid + GDP | golgi apparatus | - | FUT9 | -
FUT91g: Alpha-(1,3)-fucosyltransferase | Lactoneotetraosylceramide + GDP-L-fucose → Lacto-N-fucopentaosyl III ceramide + GDP + H+ | golgi apparatus | - | FUT9 | -
ST3GAL61g: Type 2 lactosamine alpha-2,3-sialyltransferase | CMP-N-acetylneuraminate + Lactoneotetraosylceramide → Sialyl-3-paragloboside + CMP + H+ | golgi apparatus | 2.4.99.10 | ST3GAL6 | -
FUT92g: Alpha-(1,3)-fucosyltransferase | Sialyl-3-paragloboside + GDP-L-fucose → IV3-a-NeuAc,III3-a-Fuc-nLc4Cer + GDP + H+ | golgi apparatus | - | FUT9 | -
ST8SIA56g: Alpha-2,8-sialyltransferase 8E | Sialyl-3-paragloboside + CMP-N-acetylneuraminate → 3',8'-LD1 + CMP + H+ | golgi apparatus | - | ST8SIA5 | -

Genes: ABO, B3GNT2, B3GNT3, B3GNT5, FUT1, FUT3, FUT9, GCNT2, ST3GAL3, ST3GAL6, ST8SIA5, FUT6, FUT5